A KEGG organism pathway
Organism: Salmonella enterica subsp. enterica serovar Enteritidis EC20090135 (Prokaryotes > Bacteria > Enterobacteria > Salmonella)
Derived from the reference map by orthology, which does not show that the pathway is active here.

[Reaction sequence 1]
(1) 3,4-Dihydroxyphenylacetate <=> 2-Hydroxy-5-carboxymethylmuconate semialdehyde. 3,4-Dihydroxyphenylacetate + Oxygen <=> 2-Hydroxy-5-carboxymethylmuconate semialdehyde (R03303, EC 1.13.11.15). Catalysed by 3,4-dihydroxyphenylacetate 2,3-dioxygenase: AU38_04990.
(2) 2-Hydroxy-5-carboxymethylmuconate semialdehyde <=> 5-Carboxymethyl-2-hydroxymuconate. 2-Hydroxy-5-carboxymethylmuconate semialdehyde + NAD+ + H2O <=> 5-Carboxymethyl-2-hydroxymuconate + NADH + H+ (R04418, EC 1.2.1.60). Catalysed by 5-carboxymethyl-2-hydroxymuconic-semialdehyde dehydrogenase: AU38_04985.
(3) 5-Carboxymethyl-2-hydroxymuconate <=> 5-Carboxy-2-oxohept-3-enedioate (R04379, EC 5.3.3.10). Catalysed by 5-carboxymethyl-2-hydroxymuconate isomerase: AU38_04995.
(4) 5-Carboxy-2-oxohept-3-enedioate => 2-Hydroxyhepta-2,4-dienedioate. 5-Carboxy-2-oxohept-3-enedioate <=> 2-Hydroxyhepta-2,4-dienedioate + CO2 (R04380, EC 4.1.1.68). Catalysed by 5-oxopent-3-ene-1,2,5-tricarboxylate decarboxylase / 2-hydroxyhepta-2,4-diene-1,7-dioate isomerase: AU38_04980.
(5) 2-Hydroxyhepta-2,4-dienedioate <=> 2-Oxohept-3-enedioate. 2-Oxohept-3-enedioate <=> 2-Hydroxyhepta-2,4-dienedioate (R04134, EC 5.3.3.-). Catalysed by 5-oxopent-3-ene-1,2,5-tricarboxylate decarboxylase / 2-hydroxyhepta-2,4-diene-1,7-dioate isomerase: AU38_04980.

[Further reactions]
* L-Tyrosine <=> 3-(4-Hydroxyphenyl)pyruvate. L-Tyrosine + 2-Oxoglutarate <=> 3-(4-Hydroxyphenyl)pyruvate + L-Glutamate (R00734, EC 2.6.1.1, 2.6.1.57, 2.6.1.9). Catalysed by aspartate aminotransferase: AU38_04675; histidinol-phosphate aminotransferase: AU38_10455; aromatic-amino-acid transaminase: AU38_20770.
* 4-Maleylacetoacetate <=> 4-Fumarylacetoacetate (R03181, EC 5.2.1.2). Catalysed by maleylacetoacetate isomerase: AU38_10965.
* 3,4-Dihydroxyphenylacetaldehyde => 3,4-Dihydroxyphenylacetate. 3,4-Dihydroxyphenylacetaldehyde + NAD+ + H2O <=> 3,4-Dihydroxyphenylacetate + NADH + H+ (R03300, EC 1.2.1.39). Catalysed by phenylacetaldehyde dehydrogenase: AU38_15105.
* 4-Hydroxyphenylacetaldehyde <=> 4-Hydroxyphenylacetate. 4-Hydroxyphenylacetaldehyde + NAD+ + H2O <=> 4-Hydroxyphenylacetate + NADH + H+ (R02695, EC 1.2.1.39). Catalysed by phenylacetaldehyde dehydrogenase: AU38_15105.
* 2,5-Dihydroxybenzoate => Maleylpyruvate. 2,5-Dihydroxybenzoate + Oxygen <=> Maleylpyruvate (R02656, EC 1.13.11.4). Catalysed by gentisate 1,2-dioxygenase: AU38_10975.
* 3-Fumarylpyruvate => Pyruvate + Fumarate. 3-Fumarylpyruvate + H2O <=> Fumarate + Pyruvate (R01085, EC 3.7.1.20). Catalysed by fumarylpyruvate hydrolase: AU38_10970.
* 4-Hydroxyphenylacetate => 3,4-Dihydroxyphenylacetate. 4-Hydroxyphenylacetate + Oxygen + NADH + H+ <=> 3,4-Dihydroxyphenylacetate + NAD+ + H2O (R02698, EC 1.14.14.9). Catalysed by 4-hydroxyphenylacetate 3-monooxygenase: AU38_04970; flavin reductase (NADH): hpaC (AU38_04965).
* 2-Hydroxyhepta-2,4-dienedioate => 2,4-Dihydroxyhept-2-enedioate. 2-Hydroxyhepta-2,4-dienedioate + H2O <=> 2,4-Dihydroxyhept-2-enedioate (R06897, EC 4.2.1.-). Catalysed by 2-oxo-hept-3-ene-1,7-dioate hydratase: AU38_05000.
* 2,4-Dihydroxyhept-2-enedioate => Succinate semialdehyde. Succinate semialdehyde + Pyruvate <=> 2,4-Dihydroxyhept-2-enedioate (R01647, EC 4.1.2.52). Catalysed by 4-hydroxy-2-oxoheptanedioate aldolase: AU38_23360.
* Succinate semialdehyde => Succinate. Succinate semialdehyde + NAD+ + H2O <=> Succinate + NADH + H+ (R00713, EC 1.2.1.16). Catalysed by succinate-semialdehyde dehydrogenase / glutarate-semialdehyde dehydrogenase: gabD (AU38_13370), AU38_22075.
* Succinate semialdehyde => Succinate. Succinate semialdehyde + NADP+ + H2O <=> Succinate + NADPH + H+ (R00714, EC 1.2.1.16, 1.2.1.79). Catalysed by succinate-semialdehyde dehydrogenase / glutarate-semialdehyde dehydrogenase: gabD, AU38_22075.
* 2-Oxohept-3-enedioate => 2,4-Dihydroxyhept-2-enedioate. 2-Oxohept-3-enedioate + H2O <=> 2,4-Dihydroxyhept-2-enedioate (R04132, EC 4.2.1.-). Catalysed by 2-oxo-hept-3-ene-1,7-dioate hydratase: AU38_05000.
* 3-Hydroxyphenylacetate => 3,4-Dihydroxyphenylacetate. 3-Hydroxyphenylacetate + Oxygen + NADH + H+ <=> 3,4-Dihydroxyphenylacetate + NAD+ + H2O (R03299, EC 1.14.14.9). Catalysed by 4-hydroxyphenylacetate 3-monooxygenase: AU38_04970; flavin reductase (NADH): hpaC.
* 3,4-Dihydroxyphenylethyleneglycol <=> 3,4-Dihydroxymandelaldehyde. 3,4-Dihydroxyphenylethyleneglycol + NAD+ <=> 3,4-Dihydroxymandelaldehyde + NADH + H+ (R04880, EC 1.1.1.1). Catalysed by alcohol dehydrogenase: AU38_19820; S-(hydroxymethyl)glutathione dehydrogenase / alcohol dehydrogenase: AU38_07365; acetaldehyde dehydrogenase / alcohol dehydrogenase: AU38_06620; alcohol dehydrogenase, propanol-preferring: adhP (AU38_07685).

This pathway is Tyrosine metabolism - Salmonella enterica subsp. enterica serovar Enteritidis EC20090135.
KEGG pathway sena00350
Class: Metabolism > Amino acid metabolism

[Modules complete in this genome]
* Homoprotocatechuate degradation, homoprotocatechuate => 2-oxohept-3-enedioate (M00533)
